One subsystem of AGORA 1.03 Bacillus amyloliquefaciens DSM7, a genome-scale metabolic model of Bacillus amyloliquefaciens DSM7: 12 reactions and 23 genes.

- L-alanine + glyoxylate => Glycine + pyruvate in the cytosol. Alanine glyoxylate aminotransferase (irreversible) (EC 2.6.1.44), encoded by (g.2986.peg.2013) and (g.2986.peg.2013).
- L-alanine + Water + Nicotinamide adenine dinucleotide <=> proton + Nicotinamide adenine dinucleotide - reduced + Ammonium + pyruvate in the cytosol. Alanine dehydrogenase (EC 1.4.1.1), encoded by g.2986.peg.2260.
- L-alanine <=> D-alanine in the cytosol. Alanine Racemase (EC 5.1.1.1), encoded by 692420.6.peg.2502 or 692420.6.peg.474.
- 2 D-alanine + ATP => ADP + D-Alanyl-D-alanine + proton + hydrogenphosphate in the cytosol. D-alanine--D-alanine ligase (EC 6.3.2.4), encoded by unknown gene.
- D-alanine + Flavin adenine dinucleotide oxidized + Water => Flavin adenine dinucleotide reduced + Ammonium + pyruvate in the cytosol. D-Amino acid dehydrogenase (EC 1.4.99.1), encoded by g.2986.peg.2932.
- N-acetyl-L-aspartate(2-) + Water => acetate + L-aspartate(1-) in the cytosol. N-Acetyl-L-Aspartate Amidohydrolase (EC 3.5.1.14, 3.5.1.15), encoded by g.2986.peg.2670 or g.2986.peg.1295.
- L-aspartate(1-) + ATP + L-citrulline <=> AMP + N(omega)-(L-Arginino)succinate + proton + Diphosphate in the cytosol. argininosuccinate synthase, reversible, encoded by 692420.6.peg.2940.
- N(omega)-(L-Arginino)succinate <=> L-argininium(1+) + Fumarate in the cytosol. Argininosuccinate Lyase (EC 4.3.2.1), encoded by 692420.6.peg.2939.
- L-aspartate(1-) + ATP + L-glutamine + Water => AMP + L-asparagine + L-glutamate(1-) + proton + Diphosphate in the cytosol. Asparagine Synthase (Glutamine-Hydrolysing) (EC 6.3.5.4), encoded by 692420.6.peg.1251 or 692420.6.peg.3051.
- L-asparagine + Water => L-aspartate(1-) + Ammonium in the cytosol. L-Asparagine Amidohydrolase / Cyanoamino Acid Metabolism / Nitrogen Metabolism Ec:3.5.1.1 Ec:3.5.1.38, encoded by 692420.6.peg.2429.
- L-aspartate(1-) => Fumarate + Ammonium in the cytosol. L-aspartase (EC 4.3.1.1), encoded by 692420.6.peg.1875 or 692420.6.peg.2854 or 692420.6.peg.376.
- 2-Oxoglutarate + L-aspartate(1-) <=> L-glutamate(1-) + Oxaloacetate in the cytosol. Aspartate Transaminase (EC 2.6.1.1), encoded by 692420.6.peg.1125 or 692420.6.peg.1260 or 692420.6.peg.2302 or 692420.6.peg.341 or 692420.6.peg.3519 or 692420.6.peg.3872 or 692420.6.peg.497 or 692420.6.peg.516.

Genes: g.2986.peg.2013, g.2986.peg.2260, 692420.6.peg.2502, 692420.6.peg.474, 692420.6.peg.2939, 692420.6.peg.2940, 692420.6.peg.1251, 692420.6.peg.3051, 692420.6.peg.1875, 692420.6.peg.2854, 692420.6.peg.376, 692420.6.peg.1125, 692420.6.peg.1260, 692420.6.peg.2302, 692420.6.peg.341, 692420.6.peg.3519, 692420.6.peg.3872, 692420.6.peg.497, 692420.6.peg.516, g.2986.peg.2932, g.2986.peg.2670, g.2986.peg.1295, 692420.6.peg.2429

Subsystem: Alanine and aspartate metabolism